Lysine metabolism in an organism or community that the file does not name
Subsystem of SRR9205717.asm1 (Gibbons-Lab/2021_microbiome_course_data), a genome-scale metabolic model of an organism or community that the file does not name. It holds 6 reactions and 3 genes.
The model file names no subsystems; reactions are grouped by the subsystem or pathway that their identifiers have in BiGG, VMH, KEGG or MetaCyc, so a group may be only a fragment of its pathway.

reaction | equation | compartment | EC | gene rule | PMID
L-aminoadipate-semialdehyde dehydrogenase (NADH) | L 2 Aminoadipate 6 semialdehyde + H2O + NAD+ → L 2 Aminoadipate + 2 H+ + NADH | cytosol | 1.2.1.31 | - | -
2 aminoadipate transaminase | 2 Oxoadipate + L-Glutamate ⇌ L 2 Aminoadipate + 2-Oxoglutarate | cytosol | 2.6.1.39 | k141_65_365 | -
Glutaryl-CoA synthetase | ATP + CoA + Glutarate → ADP + Glutaryl-CoA mitochondria + Phosphate | cytosol | 6.2.1.6 | k141_113_150 | -
Glutaryl CoAdihydrolipoamide S succinyltransferase | S-Glutaryldihydrolipoamide + CoA ⇌ Dihydrolipoamide + Glutaryl-CoA mitochondria | cytosol | 2.3.1.61 | k141_34_31 | -
Glutaryl-CoA dehydrogenase (citosol) | FAD + Glutaryl-CoA mitochondria + H+ → Crotonoyl-CoA + CO2 + FADH2 | cytosol | 1.3.8.6, 1.3.99.7 | - | -
2 Oxoadipatelipoamde 2 oxidoreductase decarboxylating and acceptor succinylating | 2 Oxoadipate + H+ + Lipoamide → S-Glutaryldihydrolipoamide + CO2 | cytosol | 1.2.4.2 | k141_34_31 | -